790_or_mb1_mdr_rdr_dp_mb2_lib_bz_fix (JorgeAEP/JorgeEspejel_MasterThesis): Alternate Carbon and Nitrogen source, Dipeptide Metabolism
Organism: an organism or community that the file does not name
19 reactions and 4 genes.
The model file names no subsystems; reactions are grouped by the subsystem or pathway that their identifiers have in BiGG, VMH, KEGG or MetaCyc, so a group may be only a fragment of its pathway.

- 5-Amino-2-oxopentanoate <-> 1-Pyrroline-2-carboxylate + H2O + H+ in the cytosol. 1 Pyrroline 2 carboxylate cyclation, spontaneous (no gene).
- L alaninylhistidine + H2O -> L-Alanine + L-Histidine in the cytosol. Aminopeptidase  Ala His, encoded by COMOFD_00358 or COMOFD_02153.
- L alaninylleucine + H2O -> L-Alanine + L-Leucine in the cytosol. Aminopeptidase  Ala Leu, encoded by COMOFD_00358 or COMOFD_02153.
- H2O + Leucylleucine <-> 2 L-Leucine in the cytosol. Hydrolysis of Leucylleucine in the small intestine for cellular uptake (EC 3.4.13), encoded by COMOFD_00358 or COMOFD_02153. MetaNetX MNXR101050.
- L alaninylthreonine + H2O -> L-Alanine + L-Threonine in the cytosol. Aminopeptidase  Ala Thr, encoded by COMOFD_00358 or COMOFD_02153.
- L alaninyltryptophan + H2O -> L-Alanine + L-Tryptophan in the cytosol. Aminopeptidase  Ala Trp, encoded by COMOFD_00358 or COMOFD_02153.
- L glycinylglutamine + H2O -> L-Glutamine + Glycine in the cytosol. Aminopeptidase  Gly Gln, encoded by COMOFD_00358 or COMOFD_02153.
- L glycinylglutamate + H2O -> L-Glutamate + Glycine in the cytosol. Aminopeptidase  Gly Glu, encoded by COMOFD_00358 or COMOFD_02153.
- L Glycinylmethionine + H2O -> Glycine + L-Methionine in the cytosol. Aminopeptidase  Gly Met, encoded by COMOFD_00358 or COMOFD_02153.
- L glycinylserine + H2O -> Glycine + L-Serine in the cytosol. Aminopeptidase  Gly Ser, encoded by COMOFD_00358 or COMOFD_02153.
- H2O + L histidinylglycine -> Glycine + L-Histidine in the cytosol. Aminopeptidase  His Gly, encoded by COMOFD_00358 or COMOFD_02153.
- H2O + L histidinylhistidine -> 2 L-Histidine in the cytosol. Aminopeptidase  His His, encoded by COMOFD_00358 or COMOFD_02153.
- Beta Alaninamide + H2O -> Beta-Alanine + Ammonium in the cytosol. Beta Alaninamide amidohydrolase, encoded by COMOFD_00416 or COMOFD_03268.
- Beta alanylL alanine + H2O -> D-Alanine + L-Alanine in the cytosol. Beta alanine L alanine dipeptidase, encoded by COMOFD_03268.
- Beta alanyl beta alanine + H2O -> 2 D-Alanine in the cytosol. Beta alanine beta alanine dipeptidase, encoded by COMOFD_03268.
- Beta alanylL glycine + H2O -> D-Alanine + Glycine in the cytosol. Beta alanine L glycine dipeptidase, encoded by COMOFD_03268.
- Beta alanylL leucine + H2O -> D-Alanine + L-Leucine in the cytosol. Beta alanine L leucine dipeptidase, encoded by COMOFD_03268.
- Glycylglycine + H2O -> 2 Glycine in the cytosol. Hydrolysis of glycylycine for uptake, encoded by COMOFD_00358 or COMOFD_02153. MetaNetX MNXR100345.
- Glycylphenylalanine + H2O -> Glycine + L-Phenylalanine in the cytosol. Hydrolysis of glycylphenylalanine (EC 3.4.11.2), encoded by COMOFD_00358 or COMOFD_02153. MetaNetX MNXR143145.

Genes: COMOFD_00358, COMOFD_02153, COMOFD_00416, COMOFD_03268